One subsystem of AGORA2 Lactobacillus johnsonii ATCC 33200, a genome-scale metabolic model of Lactobacillus johnsonii ATCC 33200, version 2.01: 21 reactions and 4 genes.
Reactions are grouped by the subsystem they have in other AGORA2 strains.

1. Chorismate pyruvate lyase, EC 4.1.3.40
   chorismate → 4-hydroxybenzoate + Pyruvate  (cytoplasm)

2. Hydroxybenzoate octaprenyltransferase, EC 2.5.1.39
   4-hydroxybenzoate + all-trans-Octaprenyl diphosphate → 3-Octaprenyl-4-hydroxybenzoate + Diphosphate  (cytoplasm)

3. Octaprenyl-hydroxybenzoate decarboxylase, EC 4.1.1.-
   3-Octaprenyl-4-hydroxybenzoate + H+ → 2-Octaprenylphenol + CO2  (cytoplasm)

4. 2-Octaprenylphenol hydroxylase (anaerobic)
   2-Octaprenylphenol + 2 ATP + 3 H2O + NAD+ → 2-Octaprenyl-6-hydroxyphenol + 2 ADP + 3 H+ + NADH + 2 phosphate  (cytoplasm)

5. 2-octaprenyl-6-hydroxyphenol methylase, EC 2.1.1.222, 2.1.1.64
   2-Octaprenyl-6-hydroxyphenol + S-Adenosyl-L-methionine → 2-Octaprenyl-6-methoxyphenol + S-Adenosyl-L-homocysteine + H+  (cytoplasm)

6. 2-octaprenyl-6-methoxyphenol hydroxylase (anaerobic), EC 1.14.13.-
   2-Octaprenyl-6-methoxyphenol + 2 ATP + 3 H2O + NAD+ → 2-Octaprenyl-6-methoxy-1,4-benzoquinol + 2 ADP + 3 H+ + NADH + 2 phosphate  (cytoplasm)

7. 2-Octaprenyl-6-methoxy-benzoquinol methylase, EC 2.1.1.201
   2-Octaprenyl-6-methoxy-1,4-benzoquinol + S-Adenosyl-L-methionine → 2-Octaprenyl-3-methyl-6-methoxy- 1,4-benzoquinol + S-Adenosyl-L-homocysteine + H+  (cytoplasm)

8. 2-Octaprenyl-3-methyl-6-methoxy-1,4-benzoquinol hydroxylase (anaerobic), EC 1.14.13.-
   2-Octaprenyl-3-methyl-6-methoxy- 1,4-benzoquinol + 2 ATP + 3 H2O + NAD+ → 2-Octaprenyl-3-methyl-5-hydroxy-6-methoxy-1,4-benzoquinol + 2 ADP + 3 H+ + NADH + 2 phosphate  (cytoplasm)

9. 3-Dimethylubiquinonol 3-methyltransferase, EC 2.1.1.64
   2-Octaprenyl-3-methyl-5-hydroxy-6-methoxy-1,4-benzoquinol + S-Adenosyl-L-methionine → S-Adenosyl-L-homocysteine + H+ + Ubiquinol-8  (cytoplasm)

10. S-adenosylmethione:2-demthylmenaquinone methyltransferase (menaquinone 7), reversed, EC 2.1.1.163
   S-Adenosyl-L-homocysteine + H+ + Menaquinone 7 → 2-Demethylmenaquinone 7 + S-Adenosyl-L-methionine  (cytoplasm)

11. 1,4-dihydroxy-2-naphthoate polyprenyltransferase, EC 2.5.1.74
   2-Demethylmenaquinone 7 + CO2 + NADH + Diphosphate → 1,4-Dihydroxy-2-naphthoate + all-trans-Heptaprenyl diphosphate + NAD+  (cytoplasm)

12. 1,4-dihydroxy-2-naphthoate octaprenyltransferase (EC 2.5.1.74)
   1,4-Dihydroxy-2-naphthoate + Phytyl diphosphate ⇌ CO2 + Demethylphylloquinone + H+ + Diphosphate  (cytoplasm)
   Genes: WP_004896419.1 or WP_004894541.1

13. 1,4-dihydroxy-2-naphthoate octaprenyltransferase
   1,4-Dihydroxy-2-naphthoate + all-trans-Octaprenyl diphosphate → 2-Demethylmenaquinone 8 + CO2 + H+ + Diphosphate  (cytoplasm)
   Genes: 525330.3.1573.peg

14. S-adenosylmethione:2-demthylmenaquinone methyltransferase (menaquinone 8)
   2-Demethylmenaquinone 8 + S-Adenosyl-L-methionine ⇌ S-Adenosyl-L-homocysteine + H+ + Menaquinone 8  (cytoplasm)
   Genes: 525330.3.1482.peg

15. 1,4-dihydroxy-2-naphthoate octaprenyltransferase, EC 2.5.1.74
   1,4-Dihydroxy-2-naphthoate + H+ + all-trans-Octaprenyl diphosphate → 2-Demethylmenaquinol 8 + CO2 + Diphosphate  (cytoplasm)
   Genes: WP_004896419.1 or WP_004894541.1

16. S-adenosylmethione:2-demthylmenaquinole methyltransferase (menaquinone 8), EC 2.1.1.163
   2-Demethylmenaquinol 8 + S-Adenosyl-L-methionine → S-Adenosyl-L-homocysteine + H+ + Menaquinol 8  (cytoplasm)

17. 2 succinyl 6 hydroxy 2 4 cyclohexadiene 1 carboxylate synthase, EC 4.2.99.20, 2.2.1.9
   2-Oxoglutarate + H+ + Isochorismate ⇌ 2-Succinyl-6-hydroxy-2,4-cyclohexadiene-1-carboxylate + CO2 + Pyruvate  (cytoplasm)

18. O-succinylbenzoate-CoA synthase, EC 4.2.1.-
   2-Succinyl-6-hydroxy-2,4-cyclohexadiene-1-carboxylate → H2O + o-Succinylbenzoate  (cytoplasm)

19. o-succinylbenzoate-CoA ligase, EC 6.2.1.26
   ATP + CoA + o-Succinylbenzoate → AMP + Diphosphate + O-Succinylbenzoyl-CoA  (cytoplasm)

20. naphthoate synthase, EC 4.1.3.36
   O-Succinylbenzoyl-CoA → CoA + 1,4-Dihydroxy-2-naphthoate  (cytoplasm)

21. isochorismate synthase, EC 5.4.99.6
   chorismate ⇌ Isochorismate  (cytoplasm)

Genes: 525330.3.1482.peg, WP_004896419.1, WP_004894541.1, 525330.3.1573.peg

Subsystem: Ubiquinone and other terpenoid-quinone biosynthesis